Arginine and proline metabolism in Salmonella enterica subsp enterica serovar Enteritidis str 640631
Subsystem of AGORA2 Salmonella enterica subsp enterica serovar Enteritidis str 640631, a genome-scale metabolic model of Salmonella enterica subsp enterica serovar Enteritidis str 640631, version 2.01. It holds 46 reactions and 72 genes.

reaction | equation | compartment | EC | gene rule | PMID
1P4H2CBXLAH: 1-Pyrroline-4-hydroxy-2-carboxylate aminohydrolase (decyclizing) | 1-Pyrroline-4-hydroxy-2-carboxylate + H2O + H+ ⇌ 2,5-Dioxopentanoate + Ammonium | cytosol | 3.5.4.22 | SEEE0631_RS40870 | -
5DOAN: 5-deoxyadenosine nuclosidase | 5-Deoxyadenosine + H2O → 5-deoxyribose + Adenine | cytosol | - | - | -
ACOTA: acetylornithine transaminase | N(2)-acetyl-L-ornithine + 2-Oxoglutarate ⇌ 2-acetamido-5-oxopentanoate + L-glutamate | cytosol | 2.6.1.11 | 887066.3.329_7.peg | -
GLU5K: glutamate 5-kinase | ATP + L-glutamate → ADP + L-Glutamate 5-phosphate | cytosol | 2.7.2.11 | 887066.3.3749.peg | -
G5SDr: Glutamate-5-semialdehyde dehydrogenase, reversible | L-Glutamate 5-phosphate + H+ + NADPH ⇌ L-Glutamate 5-semialdehyde + NADP+ + phosphate | cytosol | 1.2.1.41 | 887066.3.3748.peg | -
ORNTAC: ornithine transacetylase | N(2)-acetyl-L-ornithine + L-glutamate ⇌ N-acetyl-L-glutamate(2-) + Ornithine | cytosol | 2.3.1.35 | 887066.3.330.peg | -
ACGK: acetylglutamate kinase | N-acetyl-L-glutamate(2-) + ATP → N-acetyl-L-gamma-glutamyl phosphate(3-) + ADP | cytosol | 2.7.2.8 | (SEEE0631_RS25470 or WP_001068659.1) or (SEEE0631_RS25470 or WP_001068659.1) | -
ARGAMDTR: L-Arginine:glycine amidinotransferase | 4-Aminobutanoate + L-arginine ⇌ 4-Guanidinobutanoate + Ornithine | cytosol | - | SEEE0631_RS24840 or SEEE0631_RS42400 or WP_000130175.1 or SEEE0631_RS25530 | -
4GBTAH: 4-Guanidinobutanoate amidinohydrolase | 4-Guanidinobutanoate + H2O ⇌ 4-Aminobutanoate + Urea | cytosol | - | SEEE0631_RS45830 or WP_001180689.1 | -
ADMDC: Adenosylmethionine Decarboxylase | S-Adenosyl-L-methionine + H+ → S-Adenosylmethioninamine + CO2 | cytosol | 4.1.1.50 | SEEE0631_RS27020 | -
ALPHNH: allophanate hydrolase | Allophanate + H2O + 3 H+ → 2 CO2 + 2 Ammonium | cytosol | 3.5.1.54 | SEEE0631_RS37685 and SEEE0631_RS37680 | -
AMID: amidase | 4-Guanidinobutanamide + H2O → 4-Guanidinobutanoate + Ammonium | cytosol | 3.5.1.4 | SEEE0631_RS39855 or SEEE0631_RS41415 | -
AMID2: amidase | H2O + 2-Phenylacetamide → Ammonium + phenylacetate | cytosol | 3.5.1.4 | SEEE0631_RS39855 or SEEE0631_RS41415 | -
AMID4: amidase | Acetamide + H2O → Acetate + Ammonium | cytosol | 3.5.1.4 | SEEE0631_RS41415 or SEEE0631_RS39855 | -
AMID5: amidase | Acrylamide + H2O → acrylate + Ammonium | cytosol | 3.5.1.4 | SEEE0631_RS41415 or SEEE0631_RS39855 | -
ARGDA: Arginine deiminase | L-arginine + H2O → L-citrulline + Ammonium | cytosol | 3.5.3.6 | (WP_000410844.1 or SEEE0631_RS28660) or (WP_000410844.1 or SEEE0631_RS28660) | -
ARGDC: arginine decarboxylase | L-arginine + H+ → agmatinium(2+) + CO2 | cytosol | 4.1.1.19 | SEEE0631_RS27935 or SEEE0631_RS44630 or (WP_000978691.1 or WP_001278580.1) | -
AGMT: agmatinase | agmatinium(2+) + H2O → Putrescine + Urea | cytosol | 3.5.3.11 | WP_000105553.1 or SEEE0631_RS44585 | -
PSCNABT: Spermidine:putrescine 4-aminobutyltransferase | Putrescine + Spermidine ⇌ trimethylenediaminium + Homospermidine | cytosol | - | SEEE0631_RS25595 or WP_000197216.1 or SEEE0631_RS38605 | -
PTRCABT: Putrescine:putrescine 4-aminobutyltransferase (ammonia-forming) | 2 Putrescine ⇌ Homospermidine + Ammonium | cytosol | - | WP_000197216.1 or SEEE0631_RS25595 or SEEE0631_RS38605 | -
PTRCTA: Putrescine Transaminase | 2-Oxoglutarate + Putrescine → 4-Aminobutanal + L-glutamate | cytosol | 2.6.1.29 | WP_000581213.1 or SEEE0631_RS45275 | -
ARGR: Arginine racemase | L-arginine ⇌ D-arginine | cytosol | - | SEEE0631_RS32925 or SEEE0631_RS41995 | -
AST: Arginine succinyltransferase | L-arginine + Succinyl-CoA → CoA + H+ + N2-Succinyl-L-arginine | cytosol | 2.3.1.109 | SEEE0631_RS29555 or WP_001263889.1 | -
SADH: Succinylarginine dihydrolase | 2 H2O + 2 H+ + N2-Succinyl-L-arginine → CO2 + 2 Ammonium + N2-Succinyl-L-ornithine | cytosol | 2.6.1.69 | (WP_000123938.1 or SEEE0631_RS29545) or (SEEE0631_RS28660 or WP_000410844.1) | -
SOTA: Succinylornithine transaminase | 2-Oxoglutarate + N2-Succinyl-L-ornithine → L-glutamate + N2-Succinyl-L-glutamate 5-semialdehyde | cytosol | 2.6.1.81 | SEEE0631_RS29560 | -
SGSAD: Succinylglutamic semialdehyde dehydrogenase | H2O + NAD+ + N2-Succinyl-L-glutamate 5-semialdehyde → 2 H+ + NADH + N2-Succinyl-L-glutamate | cytosol | 1.2.1.71 | SEEE0631_RS29550 | -
SGDS: Succinylglutamate desuccinylase | H2O + N2-Succinyl-L-glutamate → L-glutamate + Succinate | cytosol | 3.5.1.96 | (SEEE0631_RS29540 or WP_000368441.1) or (WP_000368441.1 or SEEE0631_RS29540) | -
CBMKr: Carbamate kinase | ATP + CO2 + Ammonium ⇌ ADP + Carbamoyl phosphate + 2 H+ | cytosol | 2.7.2.2 | WP_000855344.1 or WP_000428751.1 or SEEE0631_RS28655 or SEEE0631_RS40305 | -
ACOCT: N-acetylornithine carbamoyltransferase | N(2)-acetyl-L-ornithine + Carbamoyl phosphate → N-Acetyl-L-citrulline + phosphate | cytosol | 2.1.3.9 | SEEE0631_RS42405 or WP_000087335.1 or WP_000098652.1 or SEEE0631_RS44575 or WP_000593035.1 | -
CRTNIH: Creatinine iminohydrolase | creatinine + H2O + H+ ⇌ N-Methylhydantoin + Ammonium | cytosol | - | WP_001176284.1 or SEEE0631_RS36050 | -
DAMNO: Diamine oxidase | 1,5-Diaminopentane + H2O + O2 → 5-Aminopentanal + Hydrogen peroxide + Ammonium | cytosol | - | WP_001094307.1 | -
EHGLAT: L-Erythro-4-Hydroxyglutamate:2-Oxoglutarate Aminotransferase | 2-Oxoglutarate + erythro-4-hydroxy-L-glutamate(1-) → 4-hydroxy-2-oxoglutarate(2-) + L-glutamate | cytosol | 2.6.1.1 | SEEE0631_RS34010 or WP_000462653.1 or SEEE0631_RS25555 | -
DDPGA: 2-dehydro-3-deoxy-phosphogluconate aldolase | 4-hydroxy-2-oxoglutarate(2-) ⇌ glyoxylate + Pyruvate | cytosol | 4.1.2.14 | ((SEEE0631_RS28565 or SEEE0631_RS39440 or SEEE0631_RS35100) and SEEE0631_RS35100) or (SEEE0631_RS39440 or SEEE0631_RS28565 or SEEE0631_RS35100) | -
GGGABADr: gamma-glutamyl-gamma aminobutyric acid dehydrogenase | gamma-glutamyl-gamma-butyraldehyde + H2O + NADP+ ⇌ gamma-glutamyl-gamma aminobutyric acid + 2 H+ + NADPH | cytosol | 1.2.1.- | WP_001289141.1 or SEEE0631_RS38180 or WP_000799940.1 | -
GGGABARr: Gamma-glutamyl-gamma aminobutyric acid dehydrogenase, NAD | gamma-glutamyl-gamma-butyraldehyde + H2O + NAD+ ⇌ gamma-glutamyl-gamma aminobutyric acid + 2 H+ + NADH | cytosol | 1.2.1.- | SEEE0631_RS38180 or WP_000799940.1 or WP_001289141.1 | -
MBPAOMT: S-Adenosyl-L-methionine:[myelin-basic-protein]-arginine N-omega methyltransferase | S-Adenosyl-L-methionine + [Myeline basic protein] L-arginine ⇌ S-Adenosyl-L-homocysteine + H+ + [Myeline basic protein] N(omega)-methyl-L-arginine | cytosol | - | WP_000095957.1 | -
MPH: N-Methylputrescine Hydrolase | H2O + N-methylputrescinium(2+) + O2 → 4-Methylaminobutanal + Hydrogen peroxide + Ammonium | cytosol | - | WP_001094307.1 | -
MTAN: methylthioadenosine nucleosidase | 5-Methylthioadenosine + H2O → 5-Methylthio-D-ribose + Adenine | cytosol | 3.2.2.16 | SEEE0631_RS27230 and SEEE0631_RS27230 | -
P5CRyr: L-ProlineNADP+ 5-oxidoreductase | NADP+ + L-proline ⇌ 1-Pyrroline-5-carboxylate + 2 H+ + NADPH | cytosol | 1.5.1.2 | SEEE0631_RS41025 or WP_000412192.1 | -
PRO1x: L-ProlineNAD+ 5-Oxidoreductase | NAD+ + L-proline → 1-Pyrroline-5-carboxylate + 2 H+ + NADH | cytosol | 1.5.1.2, 1.5.99.8 | SEEE0631_RS41025 or WP_000412192.1 | -
PROD2: Proline Dehydrogenase | FAD + L-proline → 1-Pyrroline-5-carboxylate + FADH2 + H+ | cytosol | 1.5.-.-, 1.5.99.8 | SEEE0631_RS46360 or SEEE0631_RS34405 | -
PROD3: Proline dehydrogenase (trans-4-Hydroxy-L-proline) | trans-4-hydroxy-L-proline + FAD ⇌ L-1-Pyrroline-3-hydroxy-5-carboxylate + FADH2 + H+ | cytosol | 1.5.99.8 | SEEE0631_RS34405 or SEEE0631_RS46360 | -
GSPMDA: Glutathionylspermidine amidase | Glutathionylspermidine + H2O → Reduced glutathione + Spermidine | cytosol | 3.5.1.78 | SEEE0631_RS44885 | -
GSPMDS: Glutathionylspermidine synthetase | ATP + Reduced glutathione + Spermidine → ADP + Glutathionylspermidine + H+ + phosphate | cytosol | 6.3.1.8 | WP_000442833.1 or SEEE0631_RS44885 | -
SPMDAT1: Spermidine acetyltransferase | Acetyl-CoA + Spermidine → N(1)-acetylspermidinium(2+) + CoA + H+ | cytosol | 2.3.1.57 | WP_000199997.1 or SEEE0631_RS37175 | -
SPMDAT2: Spermidine acetyltransferase (N8) | Acetyl-CoA + Spermidine → CoA + H+ + N(8)-acetylspermidinium(2+) | cytosol | 2.3.1.57, 2.6.1.29 | WP_000199997.1 or SEEE0631_RS37175 | -